One subsystem of 2015_09_22_model (marichards/methanococcus), a genome-scale metabolic model of an organism or community that the file does not name: 10 reactions and 1 gene.

- Myristoyllipoteichoic acid (n=24), linked, unsubstituted + 24 UDP-N-acetylglucosamine <=> 24 UDP + Myristoyllipoteichoic acid (n=24), linked, N-acetyl-D-glucosamine in the cytosol. myristoyl-lipoteichoic acid synthesis (n=24), linked, N-acetylglucosamine substituted (EC 2.7.8.-), encoded by mmp1423.
- 24 UDP-N-acetylglucosamine + Anteisoheptadecanoyllipoteichoic acid (n=24), linked, unsubstituted <=> 24 UDP + Anteisoheptadecanoyllipoteichoic acid (n=24), linked, N-acetyl-D-glucosamine in the cytosol. anteisoheptadecanoyl-lipoteichoic acid synthesis (n=24), linked, N-acetylglucosamine substituted (EC 2.7.8.-), encoded by mmp1423.
- 24 UDP-N-acetylglucosamine + Isohexadecanoyllipoteichoic acid (n=24), linked, unsubstituted <=> 24 UDP + Isohexadecanoyllipoteichoic acid (n=24), linked, N-acetyl-D-glucosamine in the cytosol. isohexadecanoyl-lipoteichoic acid synthesis (n=24), linked, N-acetylglucosamine substituted (EC 2.7.8.-), encoded by mmp1423.
- 24 UDP-N-acetylglucosamine + Stearoyllipoteichoic acid (n=24), linked, unsubstituted <=> 24 UDP + Stearoyllipoteichoic acid (n=24), linked, N-acetyl-D-glucosamine in the cytosol. stearoyl-lipoteichoic acid synthesis (n=24), linked, N-acetylglucosamine substituted (EC 2.7.8.-), encoded by mmp1423.
- 24 UDP-N-acetylglucosamine + Palmitoyllipoteichoic acid (n=24), linked, unsubstituted <=> 24 UDP + Palmitoyllipoteichoic acid (n=24), linked, N-acetyl-D-glucosamine in the cytosol. palmitoyl-lipoteichoic acid synthesis (n=24), linked, N-acetylglucosamine substituted (EC 2.7.8.-), encoded by mmp1423.
- 24 UDP-N-acetylglucosamine + Isotetradecanoyllipoteichoic acid (n=24), linked, unsubstituted <=> 24 UDP + Isotetradecanoyllipoteichoic acid (n=24), linked, N-acetyl-D-glucosamine in the cytosol. isotetradecanoyl-lipoteichoic acid synthesis (n=24), linked, N-acetylglucosamine substituted (EC 2.7.8.-), encoded by mmp1423.
- 24 UDP-N-acetylglucosamine + Isoheptadecanoyllipoteichoic acid (n=24), linked, unsubstituted <=> 24 UDP + Isoheptadecanoyllipoteichoic acid (n=24), linked, N-acetyl-D-glucosamine in the cytosol. isoheptadecanoyl-lipoteichoic acid synthesis (n=24), linked, N-acetylglucosamine substituted (EC 2.7.8.-), encoded by mmp1423.
- 24 UDP-N-acetylglucosamine + Anteisopentadecanoyllipoteichoic acid (n=24), linked, unsubstituted <=> 24 UDP + Anteisopentadecanoyllipoteichoic acid (n=24), linked, N-acetyl-D-glucosamine in the cytosol. anteisopentadecanoyl-lipoteichoic acid synthesis (n=24), linked, N-acetylglucosamine substituted (EC 2.7.8.-), encoded by mmp1423.
- UDP-N-acetylglucosamine + Undecaprenylphosphate <=> UMP + Undecaprenyl diphospho N-acetyl-glucosamine in the cytosol. UDP-N-acetylglucosamine:undecaprenylphosphate N-acetylglucosamine -1-phosphate transferase (EC 2.7.8.33), encoded by mmp1423.
- 24 UDP-N-acetylglucosamine + Isopentadecanoyllipoteichoic acid (n=24), linked, unsubstituted <=> 24 UDP + Isopentadecanoyllipoteichoic acid (n=24), linked, N-acetyl-D-glucosamine in the cytosol. isopentadecanoyl-lipoteichoic acid synthesis (n=24), linked, N-acetylglucosamine substituted (EC 2.7.8.-), encoded by mmp1423.

Subsystem: Teichoic and Lipoteichoic Acids Biosynthesis